Cardiolipin Biosynthesis CL(18:4(6Z,9Z,12Z,15Z)/18:1(9Z)/18:0/18:4(6Z,9Z,12Z,15Z)) (SMP0219678)

Organism: Homo sapiens
Category: Metabolite Pathway / Metabolic

Summary
Cardiolipin (CL) is an important component of the inner mitochondrial membrane where it constitutes about 20% of the total lipid composition. It is essential for the optimal function of numerous enzymes that are involved in mitochondrial energy metabolism (Wikipedia). Cardiolipin biosynthesis occurs mainly in the mitochondria, but there also exists an alternative synthesis route for CDP-diacylglycerol that takes place in the endoplasmic reticulum. This second route may supplement this pathway. All membrane-localized enzymes are coloured dark green in the image. First, dihydroxyacetone phosphate (or glycerone phosphate) from glycolysis is used by the cytosolic enzyme glycerol-3-phosphate dehydrogenase [NAD(+)] to synthesize sn-glycerol 3-phosphate. Second, the mitochondrial outer membrane enzyme glycerol-3-phosphate acyltransferase esterifies an acyl-group to the sn-1 position of sn-glycerol 3-phosphate to form 1-acyl-sn-glycerol 3-phosphate (lysophosphatidic acid or LPA). Third, the enzyme 1-acyl-sn-glycerol-3-phosphate acyltransferase converts LPA into phosphatidic acid (PA or 1,2-diacyl-sn-glycerol 3-phosphate) by esterifying an acyl-group to the sn-2 position of the glycerol backbone. PA is then transferred to the inner mitochondrial membrane to continue cardiolipin synthesis. Fourth, magnesium-dependent phosphatidate cytidylyltransferase catalyzes the conversion of PA into CDP-diacylglycerol. Fifth, CDP-diacylglycerol--glycerol-3-phosphate 3-phosphatidyltransferase synthesizes phosphatidylglycerophosphate (PGP). Sixth, phosphatidylglycerophosphatase and protein-tyrosine phosphatase dephosphorylates PGP to form phosphatidylglycerol (PG). Last, cardiolipin synthase catalyzes the synthesis of cardiolipin by transferring a phosphatidyl group from a second CDP-diacylglycerol to PG. It requires a divalent metal cation cofactor.

Reactions among these elements
1. Dihydroxyacetone phosphate + NADH => Glycerol 3-phosphate + NAD; enzyme: Glycerol-3-phosphate dehydrogenase [NAD(+)], cytoplasmic (GPD1)
2. Stearidonoyl-CoA + Glycerol 3-phosphate => Coenzyme A + LysoPA(18:4(6Z,9Z,12Z,15Z)/0:0); enzyme: Glycerol-3-phosphate acyltransferase (GPAM)

Proteins
Glycerol-3-phosphate dehydrogenase [NAD(+)], cytoplasmic (GPD1, P21695); 1-Acyl-sn-glycerol-3-phosphate acyltransferase epsilon (AGPAT5, Q9NUQ2); Phosphatidate cytidylyltransferase 2 (CDS2, O95674); CDP-diacylglycerol--glycerol-3-phosphate 3-phosphatidyltransferase, mitochondrial (PGS1, Q32NB8); Phosphatidylglycerophosphatase and protein-tyrosine phosphatase 1 (PTPMT1, Q8WUK0); Cardiolipin synthase (CRLS1, Q9UJA2); Glycerol-3-phosphate acyltransferase

Genes in the diagram
GPAM

Metabolites
Coenzyme A; Cytidine monophosphate; Cytidine triphosphate; Dihydroxyacetone phosphate; Glycerol 3-phosphate; Hydrogen Ion; LysoPA(18:4(6Z,9Z,12Z,15Z)/0:0); NAD; NADH; Oleoyl-CoA; PA(18:4(6Z,9Z,12Z,15Z)/18:1(9Z)); PG(16:0/16:0); Phosphate; Pyrophosphate; Stearidonoyl-CoA; Water

References
PMID 16678169, PMID 21173190, PMID 22409430, PMID 16460752, PMID 24549054, PMID 7772607, PMID 14702039, PMID 17974005